Carbon fixation pathways in prokaryotes - Streptococcus agalactiae GD201008-001 (serotype Ia)
KEGG pathway sgc00720
Organism: Streptococcus agalactiae GD201008-001 (serotype Ia) (Prokaryotes > Bacteria > Bacilli > Streptococcus)
Genes are placed on KEGG's reference pathway by orthology. The organism may not use every step.
Class: Metabolism > Energy metabolism

Carbon fixation is an important pathway for autotrophs living in various environments. Plants and cyanobacteria fix CO2 as organic compounds using solar energy mainly by the reductive pentose phosphate cycle (also called Calvin cycle, Calvin-Benson cycle, or Calvin-Benson-Bassham cycle). There are, at least, five additional carbon fixation pathways known to exist in autotrophic bacteria and archaea, which differ in reducing compounds, energy source, and oxygen sensitivity of enzymes. (i) The reductive citric acid cycle (Arnon-Buchanan cycle) is found in microaerophiles and anaerobes, such as green sulfur bacteria. In one complete turn of this cycle, four molecules of CO2 are fixed by the enzymes that are sensitive to oxygen, resulting in the production of one molecule of oxaloacetate, which is itself an intermediate of the cycle. (ii) The reductive acetyl-CoA pathway (Wood-Ljungdahl pathway) is found in strictly anaerobic bacteria and archaea (Proteobacteria, Planctomycetes, Spirochaetes, and Euryarchaeota), some of which are methane-forming. A bifunctional enzyme, carbon monoxide dehydrogenase/acetyl-CoA synthase, catalyzes the reactions from CO2 to CO and from CO2 to a methyl group, and then to generate acetyl-CoA. (iii) The 3-hydroxypropionate bicycle is found in some green non-sulphur bacteria of the family Chloroflexaceae. In one complete turn of this bicycle, three molecules of bicarbonate are converted into one molecule of pyruvate. In addition, this bicycle provides the secondary benefit of useful intermediates for biosynthesis: acetyl-CoA, glyoxylate, and succinyl-CoA. (iv) The hydroxypropionate-hydroxybutyrate cycle is found in aerobic Crenarchaeota, Acidianus, Metallosphaera, and Sulfolobales. Some of the intermediates and the carboxylation reactions are the same as in the 3-hydroxypropionate bicycle. One complete turn of this cycle generates two molecules of acetyl-CoA, one of which is reutilized in the the cycle and the other is removed for cell material biosynthesis. (v) The dicarboxylate-hydroxybutyrate cycle was named after its intermediates: succinate (a kind of dicarboxylate) and hydroxybutyrate. This cycle has been found only in Ignicoccus hospitals, a strictly anaerobic hyperthermophilic archaea. Recent genome study suggests that this cycle may exist in Desulfurococcales (to which Ignicoccus belongs) and Thermoproteales (a taxon close to the origin of archaea). The first half of the cycle, from acetyl-CoA to succinate-CoA, corresponds to the reductive citric acid cycle and the latter half of the cycle, from succinate-CoA to two molecules of acetyl-CoA, corresponds to the hydroxypropionate-hydroxybutyrate cycle.

Phosphate acetyltransferase-acetate kinase pathway, acetyl-CoA => acetate (module M00579, complete in this genome):
1) Acetyl-CoA <=> Acetyl phosphate. Acetyl-CoA + Orthophosphate <=> CoA + Acetyl phosphate (R00230, EC 2.3.1.8). Catalysed by phosphate acetyltransferase: pta (A964_1063).
2) Acetyl phosphate <=> Acetate. ATP + Acetate <=> ADP + Acetyl phosphate (R00315, EC 2.7.2.1). Catalysed by acetate kinase: ackA (A964_0184).

Further reactions:
* Acetyl-CoA => Malonyl-CoA. ATP + Acetyl-CoA + HCO3- <=> ADP + Orthophosphate + Malonyl-CoA (R00742, EC 6.4.1.2). Catalysed by acetyl-CoA carboxylase, biotin carboxylase subunit: accC (A964_0358); acetyl-CoA carboxylase carboxyl transferase subunit alpha: accA (A964_0360); acetyl-CoA carboxylase carboxyl transferase subunit beta: accD (A964_0359); acetyl-CoA carboxylase biotin carboxyl carrier protein: bccP (A964_0356).
* Acetoacetyl-CoA => Acetyl-CoA. 2 Acetyl-CoA <=> CoA + Acetoacetyl-CoA (R00238, EC 2.3.1.9). Catalysed by acetyl-CoA C-acetyltransferase: atoB (A964_0496).
* Pyruvate => Phosphoenolpyruvate. ATP + Pyruvate + Orthophosphate <=> AMP + Phosphoenolpyruvate + Diphosphate (R00206, EC 2.7.9.1). Catalysed by pyruvate, orthophosphate dikinase: ppdK (A964_1574).
* Phosphoenolpyruvate => Oxaloacetate. Orthophosphate + Oxaloacetate <=> H2O + Phosphoenolpyruvate + CO2 (R00345, EC 4.1.1.31). Catalysed by phosphoenolpyruvate carboxylase: ppc (A964_0762).
* Formate + Tetrahydrofolate => 10-Formyltetrahydrofolate. Tetrahydrofolate + Formate + ATP <=> ADP + Orthophosphate + 10-Formyltetrahydrofolate (R00943, EC 6.3.4.3). Catalysed by formate--tetrahydrofolate ligase: fhs (A964_1030).
* 10-Formyltetrahydrofolate => 5,10-Methenyltetrahydrofolate. 5,10-Methenyltetrahydrofolate + H2O <=> 10-Formyltetrahydrofolate + H+ (R01655, EC 3.5.4.9). Catalysed by methylenetetrahydrofolate dehydrogenase (NADP+) / methenyltetrahydrofolate cyclohydrolase: folD (A964_0525).
* 5,10-Methenyltetrahydrofolate => 5,10-Methylenetetrahydrofolate. 5,10-Methylenetetrahydrofolate + NADP+ <=> 5,10-Methenyltetrahydrofolate + NADPH (R01220, EC 1.5.1.5). Catalysed by methylenetetrahydrofolate dehydrogenase (NADP+) / methenyltetrahydrofolate cyclohydrolase: folD.

Compounds on the reference map, across all species:
CO2; Pyruvate; Acetyl-CoA; 2-Oxoglutarate; Acetate; Oxaloacetate; Succinate; Glyoxylate; Formate; Phosphoenolpyruvate; Malonyl-CoA; Succinyl-CoA; Propanoyl-CoA; Tetrahydrofolate; Fumarate; 5,10-Methylenetetrahydrofolate; (S)-Malate; Citrate; 3-Oxopropanoate; Acetyl phosphate; Succinate semialdehyde; 10-Formyltetrahydrofolate; CO; HCO3-; Isocitrate; Acetoacetyl-CoA; cis-Aconitate; 5-Methyltetrahydrofolate; 5,10-Methenyltetrahydrofolate; (3S)-Citryl-CoA; (S)-Methylmalonyl-CoA; Crotonoyl-CoA; Propenoyl-CoA; 4-Hydroxybutanoic acid; (3S)-Citramalyl-CoA; 3-Hydroxypropanoate; (S)-3-Hydroxybutanoyl-CoA; (R)-Methylmalonyl-CoA; L-Malyl-CoA; 3-Hydroxypropionyl-CoA; L-erythro-3-Methylmalyl-CoA; 2-Methylfumaryl-CoA; 4-Hydroxybutyryl-CoA; 3-Methylfumaryl-CoA

Modules complete in this genome:
* Phosphate acetyltransferase-acetate kinase pathway, acetyl-CoA => acetate (M00579)

Related pathways:
* Carbon fixation by Calvin cycle
